One subsystem of Hyphomicrobium-nitrativorans (paromita98/RECONSTRUCTION-OF-GENOME-SCALE-METABOLIC-MODEL), a genome-scale metabolic model of Hyphomicrobium nitrativorans: 8 reactions and 5 genes.

- H2O + NAD + p-Hydroxybenzaldehyde <-> 2 H+ + NADH + 4-Hydroxybenzoate in the cytosol. 4-hydroxybenzaldehyde:NAD+ oxidoreductase (EC 1.2.1.28), encoded by NC_022997_1_1481145_1479727 or NC_022997_1_2432371_2430950 or NC_022997_1_2652127_2653641.
- H2O + NAD + Benzaldehyde <-> 2 H+ + NADH + Benzoate in the cytosol. Benzaldehyde:NAD+ oxidoreductase (EC 1.2.1.29), encoded by NC_022997_1_1481139_1479727 or NC_022997_1_2173845_2172439 or NC_022997_1_2432371_2430950.
- NAD + 2-phenylethanol <-> H+ + NADH + alpha-Tolualdehyde in the cytosol. Phenylethylalcohol:NAD+ oxidoreductase (EC 1.1.1.1), no gene assigned.
- NAD + Tyrosol <-> H+ + NADH + 4-Hydroxyphenylacetaldehyde in the cytosol. 4-Hydroxyphenylethanol:NAD+ oxidoreductase (EC 1.1.1.1), no gene assigned.
- H2O + NADP + p-Tolualdehyde <-> 2 H+ + NADPH + Toluate in the cytosol. p-Methylbenzaldehyde:NADP+ oxidoreductase (EC 1.2.1.28), encoded by NC_022997_1_1481145_1479727.
- H2O + NADP + o-Tolualdehyde <-> 2 H+ + NADPH + o-Toluate in the cytosol. rxn03934 (EC 1.2.1.28), encoded by NC_022997_1_1481145_1479727.
- H2O + NADP + m-Tolualdehyde <-> 2 H+ + NADPH + m-toluate in the cytosol. rxn03935 (EC 1.2.1.28), encoded by NC_022997_1_1481145_1479727.
- H2O + NAD + 3-Hydroxybenzaldehyde <-> 2 H+ + NADH + 3-Hydroxybenzoate in the cytosol. 3-hydroxybenzaldehyde:NAD+ oxidoreductase (EC 1.2.1.28), encoded by NC_022997_1_1481145_1479727 or NC_022997_1_2432371_2430950 or NC_022997_1_2652127_2653641.

Subsystem: 3-chlorotoluene degradation II